Pathway: Degradation of flavonoids - Streptomyces sp. CCM_MD2014
KEGG pathway strd00946
Organism: Streptomyces sp. CCM_MD2014 (Prokaryotes > Bacteria > Actinomycetota > Streptomyces)
Projected from a reference pathway through KEGG orthologs, so not all of it need apply to this organism.
Class: Metabolism > Biosynthesis of other secondary metabolites

## Reactions
  Daidzin => Daidzein. Daidzin + H2O <=> Daidzein + beta-D-Glucose (R13051, EC 3.2.1.21). Catalysed by beta-glucosidase: NI25_10855, NI25_05390, NI25_00980; beta-glucosidase: NI25_33885, NI25_24860, NI25_35965, NI25_05355, NI25_26380.
  Genistin => Genistein. Genistin + H2O <=> Genistein + beta-D-Glucose (R13052, EC 3.2.1.21). Catalysed by beta-glucosidase: NI25_10855, NI25_05390, NI25_00980; beta-glucosidase: NI25_33885, NI25_24860, NI25_35965, NI25_05355, NI25_26380.
  Isoquercitrin => Quercetin. Isoquercitrin + H2O <=> Quercetin + beta-D-Glucose (R13065, EC 3.2.1.21). Catalysed by beta-glucosidase: NI25_10855, NI25_05390, NI25_00980; beta-glucosidase: NI25_33885, NI25_24860, NI25_35965, NI25_05355, NI25_26380.
  Naringenin 7-O-beta-D-glucoside => Naringenin. Naringenin 7-O-beta-D-glucoside + H2O <=> Naringenin + beta-D-Glucose (R13081, EC 3.2.1.21). Catalysed by beta-glucosidase: NI25_10855, NI25_05390, NI25_00980; beta-glucosidase: NI25_33885, NI25_24860, NI25_35965, NI25_05355, NI25_26380.
